Biotin metabolism in Yarrowia lipolytica
Subsystem of Genome-scale model of Yarrowia lipolytica W29 (yhong075-sketch/iyali26_gem), a genome-scale metabolic model of Yarrowia lipolytica. It holds 4 reactions and 4 genes.

1. 8-amino-7-oxononanoate synthase (R74), EC 2.3.1.47
   L-alanine + pimeloyl-CoA → CoA + CO2 + 8-amino-7-oxononanoate  (cytoplasm)
   Genes: YALI1_E20766g

2. dethiobiotin synthase (R266), EC 6.3.3.3
   CO2 + ATP + 7,8-diaminononanoate ⇌ phosphate + ADP + dethiobiotin  (cytoplasm)
   Genes: COBRAProtein274

3. biotin synthase (R174), EC 2.8.1.6
   dethiobiotin + polysulphur ⇌ 2 H+_p+1 + biotin  (cytoplasm)
   Genes: YALI1_D18845g

4. biotin-[acetyl-CoA-carboxylase] ligase (R175), EC 6.2.1.11, 6.3.4.10, 6.3.4.11, 6.3.4.9
   ATP + biotin → H+_p+1 + diphosphate + biotinyl-5'-AMP  (cytoplasm)
   Genes: YALI1_E35955g